Organism: Bos taurus
Category: Metabolite Pathway / Metabolic
Propagated by homology from SMP0033983

Reactions among these elements:
1. Dihydroxyacetone phosphate + NADH => Glycerol 3-phosphate + NAD; enzyme: Glycerol-3-phosphate dehydrogenase [NAD(+)], cytoplasmic (GPD1)
2. Eicosanoyl-CoA + Glycerol 3-phosphate => Coenzyme A + LysoPA(20:0/0:0); enzyme: Glycerol-3-phosphate acyltransferase (GNPAT)
3. LysoPA(20:0/0:0) + Anteisoheptadecanoyl-CoA => Coenzyme A + PA(20:0/a-17:0); enzyme: 1-Acyl-sn-glycerol-3-phosphate acyltransferase (AGPAT1)
4. PA(20:0/a-17:0) + Water => DG(20:0/a-17:0/0:0) + Phosphate; enzyme: Phosphatidate phosphatase
5. DG(20:0/a-17:0/0:0) + Decanoyl-CoA => TG(20:0/a-17:0/10:0) + Coenzyme A; enzyme: Diacylglycerol O-acyltransferase

Proteins:
Glycerol-3-phosphate dehydrogenase [NAD(+)], cytoplasmic (GPD1, Q5EA88)

Metabolites:
Anteisoheptadecanoyl-CoA; Coenzyme A; Decanoyl-CoA; DG(20:0/a-17:0/0:0); Dihydroxyacetone phosphate; Eicosanoyl-CoA; Glycerol 3-phosphate; Hydrogen Ion; LysoPA(20:0/0:0); NAD; NADH; PA(20:0/a-17:0); Phosphate; TG(20:0/a-17:0/10:0); Water

Description:
A triglyceride (TG, triacylglycerol, TAG, or triacylglyceride) is an ester derived from glycerol and three fatty acids. Triglycerides are the main constituents of body fat in humans and other animals, as well as vegetable fat. They are also present in the blood to enable the bidirectional transference of adipose fat and blood glucose from the liver, and are a major component of human skin oils. (Wikipedia) De novo biosynthesis of triglycerides is also known as the phosphatidic acid pathway, and it is mainly associated with the liver and adipose tissue. All membrane-localized enzymes are coloured dark green in the image. First, dihydroxyacetone phosphate (or glycerone phosphate) from glycolysis is used by the cytosolic enzyme glycerol-3-phosphate dehydrogenase [NAD(+)] to synthesize sn-glycerol 3-phosphate. Second, the mitochondrial outer membrane enzyme glycerol-3-phosphate acyltransferase esterifies an acyl-group to the sn-1 position of sn-glycerol 3-phosphate to form 1-acyl-sn-glycerol 3-phosphate (lysophosphatidic acid or LPA). The next three steps are localized to the endoplasmic reticulum membrane. The enzyme 1-acyl-sn-glycerol-3-phosphate acyltransferase converts LPA into phosphatidic acid (1,2-diacyl-sn-glycerol 3-phosphate) by esterifying an acyl-group to the sn-2 position of the glycerol backbone. Next, magnesium-dependent phosphatidate phosphatase catalyzes the conversion of phosphatidic acid into diacylglycerol. Last, the enzyme diacylglycerol O-acyltransferase synthesizes triacylglycerol from diacylglycerol and a fatty acyl-CoA.

References:
PMID 16305752, PMID 16276094, PMID 11860120, PMID 19393038, PMID 11827942, PMID 12077321

Pathway: De Novo Triacylglycerol Biosynthesis TG(20:0/a-17:0/10:0) (SMP0159781, PW161450)